Shikimate Pathway in an organism or community that the file does not name
Subsystem of Model Exported from COBRA Toolbox (emilpaulitz/PCM), a genome-scale metabolic model of an organism or community that the file does not name. It holds 16 reactions and 8 genes.

- 5-Enolpyruvyl-shikimate-3-phosphate + 12.5632 prot_G00191 -> Orthophosphate + Chorismate in the chloroplast. 5-O-(1-Carboxyvinyl)-3-phosphoshikimate phosphate-lyase (chorismate-forming) (EC 4.2.3.5), encoded by ATTul_0_1G44880.
- H2O, water + Phosphoenolpyruvate + Erythrose 4-phosphate + 0.111225 prot_G00380 -> Orthophosphate + 3-Deoxy-D-arabino-heptulosonate-7-phosphate in the chloroplast. Phosphoenolpyruvate:D-erythrose-4-phosphate C-(1-carboxyvinyl)transferase (phosphate hydrolysing, 2-carboxy-2-oxoethyl-forming) (EC 2.5.1.54), encoded by ATTul_0_1G30830.
- Orthophosphate + 3-Deoxy-D-arabino-heptulosonate-7-phosphate + 0.111225 prot_G00380 -> H2O, water + Phosphoenolpyruvate + Erythrose 4-phosphate in the chloroplast. Phosphoenolpyruvate:D-erythrose-4-phosphate C-(1-carboxyvinyl)transferase (phosphate hydrolysing, 2-carboxy-2-oxoethyl-forming) (reversible) (EC 2.5.1.54), encoded by ATTul_0_1G30830.
- H2O, water + Phosphoenolpyruvate + Erythrose 4-phosphate + 0.106965 prot_G01170 -> Orthophosphate + 3-Deoxy-D-arabino-heptulosonate-7-phosphate in the chloroplast. Phosphoenolpyruvate:D-erythrose-4-phosphate C-(1-carboxyvinyl)transferase (phosphate hydrolysing, 2-carboxy-2-oxoethyl-forming) (EC 2.5.1.54), encoded by ATTul_0_4G41030.
- Orthophosphate + 3-Deoxy-D-arabino-heptulosonate-7-phosphate + 0.106965 prot_G01170 -> H2O, water + Phosphoenolpyruvate + Erythrose 4-phosphate in the chloroplast. Phosphoenolpyruvate:D-erythrose-4-phosphate C-(1-carboxyvinyl)transferase (phosphate hydrolysing, 2-carboxy-2-oxoethyl-forming) (reversible) (EC 2.5.1.54), encoded by ATTul_0_4G41030.
- H2O, water + Phosphoenolpyruvate + Erythrose 4-phosphate + 0.110253 prot_G01158 -> Orthophosphate + 3-Deoxy-D-arabino-heptulosonate-7-phosphate in the chloroplast. Phosphoenolpyruvate:D-erythrose-4-phosphate C-(1-carboxyvinyl)transferase (phosphate hydrolysing, 2-carboxy-2-oxoethyl-forming) (EC 2.5.1.54), encoded by ATTul_0_4G47480.
- Orthophosphate + 3-Deoxy-D-arabino-heptulosonate-7-phosphate + 0.110253 prot_G01158 -> H2O, water + Phosphoenolpyruvate + Erythrose 4-phosphate in the chloroplast. Phosphoenolpyruvate:D-erythrose-4-phosphate C-(1-carboxyvinyl)transferase (phosphate hydrolysing, 2-carboxy-2-oxoethyl-forming) (reversible) (EC 2.5.1.54), encoded by ATTul_0_4G47480.
- H2O, water + 3-Dehydroshikimate + 0.0491855 prot_G00743 -> 3-Dehydroquinate in the chloroplast. 3-dehydroquinate hydro-lyase (reversible) (EC 4.2.1.10), encoded by ATTul_0_3G15550.
- 3-Dehydroquinate + 0.0491855 prot_G00743 -> H2O, water + 3-Dehydroshikimate in the chloroplast. 3-dehydroquinate hydro-lyase (EC 4.2.1.10), encoded by ATTul_0_3G15550.
- Nicotinamide adenine dinucleotide phosphate - reduced + H+, proton + 3-Dehydroshikimate + 0.046345 prot_G00743 -> Nicotinamide adenine dinucleotide phosphate + Shikimate in the chloroplast. shikimate:NADP+ 3-oxidoreductase (EC 1.1.1.25, 1.1.1.282), encoded by ATTul_0_3G15550.
- Adenosine 5-triphosphate + Shikimate + 0.447474 prot_standard -> Adenosine 5-diphosphate + H+, proton + Shikimate 3-phosphate in the chloroplast. SA kinase (EC 2.7.1.71), no gene assigned.
- Phosphoenolpyruvate + Shikimate 3-phosphate + 0.128919 prot_G00405 -> Orthophosphate + 5-Enolpyruvyl-shikimate-3-phosphate in the chloroplast. phosphoenolpyruvate:3-phosphoshikimate 5-O-(1-carboxyvinyl)-transferase (EC 2.5.1.19), encoded by ATTul_0_1G44890.
- Orthophosphate + 5-Enolpyruvyl-shikimate-3-phosphate + 0.128919 prot_G00405 -> Phosphoenolpyruvate + Shikimate 3-phosphate in the chloroplast. phosphoenolpyruvate:3-phosphoshikimate 5-O-(1-carboxyvinyl)-transferase (reversible) (EC 2.5.1.19), encoded by ATTul_0_1G44890.
- Phosphoenolpyruvate + Shikimate 3-phosphate + 0.128694 prot_G00476 -> Orthophosphate + 5-Enolpyruvyl-shikimate-3-phosphate in the chloroplast. phosphoenolpyruvate:3-phosphoshikimate 5-O-(1-carboxyvinyl)-transferase (EC 2.5.1.19), encoded by ATTul_0_2G44080.
- Orthophosphate + 5-Enolpyruvyl-shikimate-3-phosphate + 0.128694 prot_G00476 -> Phosphoenolpyruvate + Shikimate 3-phosphate in the chloroplast. phosphoenolpyruvate:3-phosphoshikimate 5-O-(1-carboxyvinyl)-transferase (reversible) (EC 2.5.1.19), encoded by ATTul_0_2G44080.
- 3-Deoxy-D-arabino-heptulosonate-7-phosphate + 0.000445233 prot_G01225 -> Orthophosphate + 3-Dehydroquinate in the chloroplast. 2-Dehydro-3-deoxy-D-arabino-heptonate 7-phosphate phosphate-lyase (cyclyzing) (EC 4.2.3.4), encoded by ATTul_0_5G64400.

Genes: ATTul_0_1G44880, ATTul_0_1G30830, ATTul_0_4G41030, ATTul_0_4G47480, ATTul_0_3G15550, ATTul_0_5G64400, ATTul_0_1G44890, ATTul_0_2G44080